Sulfur metabolism - Staphylococcus aureus subsp. aureus 6850 (MSSA)
KEGG pathway saue00920
Organism: Staphylococcus aureus subsp. aureus 6850 (MSSA) (Prokaryotes > Bacteria > Bacilli > Staphylococcus)
The steps and any description are KEGG's general ones. This genome's genes are matched to them by orthology.
Class: Metabolism > Energy metabolism

[Cysteine biosynthesis, serine => cysteine (module M00021, complete in this genome)]
(1) L-Serine => O-Acetyl-L-serine. L-Serine + Acetyl-CoA <=> O-Acetyl-L-serine + CoA (R00586, EC 2.3.1.30). Catalysed by serine O-acetyltransferase: cysE (RSAU_000480).
(2) O-Acetyl-L-serine + Hydrogen sulfide => L-Cysteine. O-Acetyl-L-serine + Hydrogen sulfide <=> L-Cysteine + Acetate (R00897, EC 2.5.1.47). Catalysed by cysteine synthase: cysK (RSAU_000452).

[Further reactions]
* Sulfite <=> Hydrogen sulfide. Hydrogen sulfide + 3 NADP+ + 3 H2O <=> Sulfite + 3 NADPH + 3 H+ (R00858, EC 1.8.1.2). Catalysed by sulfite reductase (NADPH) flavoprotein alpha-component: cysJ (RSAU_002461).
* 3'-Phosphoadenylyl sulfate => Adenylyl sulfate. 3'-Phosphoadenylyl sulfate + H2O <=> Adenylyl sulfate + Orthophosphate (R00508, EC 3.1.3.7). Catalysed by bifunctional oligoribonuclease and PAP phosphatase NrnA: RSAU_001561.
* O-Succinyl-L-homoserine + Hydrogen sulfide => Succinate + L-Homocysteine. O-Succinyl-L-homoserine + Hydrogen sulfide <=> L-Homocysteine + Succinate (R01288, EC 2.5.1.48). Catalysed by cystathionine gamma-synthase: RSAU_000304.
* L-Homocysteine => Hydrogen sulfide. L-Homocysteine + H2O <=> Hydrogen sulfide + Ammonia + 2-Oxobutanoate (R01283, EC 4.4.1.2). Catalysed by cystathionine gamma-lyase / homocysteine desulfhydrase: RSAU_000393.
* L-Homoserine => O-Succinyl-L-homoserine. Succinyl-CoA + L-Homoserine <=> CoA + O-Succinyl-L-homoserine (R01777, EC 2.3.1.46). Catalysed by homoserine O-acetyltransferase/O-succinyltransferase: RSAU_000012.
* Alkanesulfonate => Sulfite. Alkanesulfonate + Reduced FMN + Oxygen <=> Aldehyde + FMN + Sulfite + H2O (R07210, EC 1.14.14.5). Catalysed by FMN reductase: RSAU_000285.
* Methanesulfonic acid => Sulfite. Methanesulfonic acid + Reduced FMN + Oxygen <=> FMN + Sulfite + H2O + Formaldehyde (R10206, EC 1.14.14.34, 1.14.14.5). Catalysed by FMN reductase: RSAU_000285.

[Modules complete in this genome]
* Cysteine biosynthesis, serine => cysteine (M00021)
